Organism: Saccharomyces cerevisiae S288C
Source: YMDB

Proteins:
Probable 1-acyl-sn-glycerol-3-phosphate acyltransferase (SLC1, YDL052C, P33333); Glycerol-3-phosphate O-acyltransferase 1 (GPT1, YBL011W, P32784); Glycerol-3-phosphate O-acyltransferase 2 (GPT2, YKR067W, P36148); Lysophospholipid acyltransferase (ALE1, YOR175C, Q08548); CDP-diacylglycerol--glycerol-3-phosphate 3-phosphatidyltransferase (PGS1, YCL004W, P25578); Phosphatidate cytidylyltransferase (CDS1, YBR029C, P38221); Cardiolipin synthase (CRD1, YDL142C, Q07560); Lipase 5 (TGL5, YOR081C, Q12043); Lipase 4 (TGL4, YKR089C, P36165); Phosphatidylglycerophosphatase GEP4, mitochondrial (GEP4, YHR100C, P38812); Taz1p (N1NWI7); Cld1p (N1P9W4); Mitochondrial distribution and morphology protein 35 (MDM35, YKL053C-A, O60200); Mitochondrial distribution and morphology protein 10 (MDM10, YAL010C, P18409); Maintenance of mitochondrial morphology protein 1 (MMM1, YLL006W, P41800); Mitochondrial distribution and morphology protein 34 (MDM34, YGL219C, P53083); Phosphatidate cytidylyltransferase, mitochondrial (TAM41, YGR046W, P53230); Protein UPS1, mitochondrial (UPS1, YLR193C, Q05776); Lysophosphatidic acid:oleoyl-CoA acyltransferase 1 (LOA1, YPR139C, Q06508); Mitochondrial distribution and morphology protein 12 (MDM12, YOL009C, Q92328)

Metabolites:
Coenzyme A; Glycerol 3-phosphate; Pyrophosphate; LPA(16:0/0:0); Cytidine triphosphate; Palmityl-CoA; Dihydroxyacetone phosphate; Cytidine monophosphate; NADPH; NADP; hexadec-2-enoyl-CoA; palmitoyl-CoA; hydron; water; phosphate; PA(16:0/16:1(9Z)); CL(14:1(11Z)/15:1(11Z)/15:1(9Z)/18:0); 1-MLCL(0:0/16:0/16:0/16:0); 2-MLCL(16:0/16:0/16:0/0:0); CDP-DG(14:1(11Z)/15:1(11Z)); CDP-DG(15:1(9Z)/18:0); PA(14:1(11Z)/15:1(11Z)); PGP(16:0/16:0); PG(16:0/16:0); Glycerone phosphate

Reactions of these enzymes among the pathway's metabolites:
1. PA(14:1(11Z)/15:1(11Z)) + Hydrogen Ion + Cytidine triphosphate => Pyrophosphate + CDP-DG(14:1(11Z)/15:1(11Z)); enzyme: Phosphatidate cytidylyltransferase (CDS1), Phosphatidate cytidylyltransferase, mitochondrial (TAM41)
2. CDP-DG(14:1(11Z)/15:1(11Z)) + Glycerol 3-phosphate => PGP(16:0/16:0) + Hydrogen Ion + Cytidine monophosphate; enzyme: CDP-diacylglycerol--glycerol-3-phosphate 3-phosphatidyltransferase (PGS1)
3. PGP(16:0/16:0) + water => phosphate + PG(16:0/16:0); enzyme: Phosphatidylglycerophosphatase GEP4, mitochondrial (GEP4)
4. PG(16:0/16:0) + CDP-DG(15:1(9Z)/18:0) => Cytidine monophosphate + Hydrogen Ion + CL(14:1(11Z)/15:1(11Z)/15:1(9Z)/18:0); enzyme: Cardiolipin synthase (CRD1)
5. CL(14:1(11Z)/15:1(11Z)/15:1(9Z)/18:0) => 1-MLCL(0:0/16:0/16:0/16:0); enzyme: Cld1p (N1P9W4)
6. 2-MLCL(16:0/16:0/16:0/0:0) => CL(14:1(11Z)/15:1(11Z)/15:1(9Z)/18:0); enzyme: Taz1p (N1NWI7)

Pathway: Cardiolipin Biosynthesis CL(14:1(11Z)/15:1(11Z)/15:1(9Z)/18:0) (PW009817)